Two-component system - Streptomyces sp. CCM_MD2014
KEGG pathway strd02020
Organism: Streptomyces sp. CCM_MD2014 (Prokaryotes > Bacteria > Actinomycetota > Streptomyces)
The steps and any description are KEGG's general ones. This genome's genes are matched to them by orthology.
Class: Environmental Information Processing > Signal transduction

Two-component signal transduction systems enable bacteria to sense, respond, and adapt to changes in their environment or in their intracellular state. Each two-component system consists of a sensor protein-histidine kinase (HK) and a response regulator (RR). In the prototypical two-component pathway, the sensor HK phosphorylates its own conserved His residue in response to a signal(s) in the environment. Subsequently, the phosphoryl group of HK is transferred onto a specific Asp residue on the RR. The activated RR can then effect changes in cellular physiology, often by regulating gene expression. Two-component pathways thus often enable cells to sense and respond to stimuli by inducing changes in transcription.

Interactions and regulation (reference wiring, genes placed by orthology):
* Orthophosphate is linked to NI25_21450 [senX3] (relation type not given).
* NI25_21450 [senX3] activates NI25_21455 [regX3] by phosphorylation.
* NI25_21455 [regX3] induces expression of NI25_21090 [pstS]/NI25_26955 [pstS] and NI25_21450 [senX3].
* Potassium cation activates NI25_09875 [kdpD].
* NI25_09875 [kdpD] activates NI25_09870 [kdpE] by phosphorylation.
* NI25_09870 [kdpE] induces expression of NI25_18300 [kdpA] and NI25_18290 [kdpC].
* NI25_20080 [desK]/NI25_27540 [desK] activates NI25_20075 [desR]/NI25_27535 [desR] by phosphorylation.
* NI25_21155 [mprB] activates NI25_21160 [mprA] by phosphorylation.
* NI25_21160 [mprA] induces expression of NI25_13425 [pepD]/NI25_19640 [pepD]/NI25_21165 [pepD].
* CO is linked to NI25_03690 [devS]/NI25_19500 [devS] (relation type not given).
* NI25_03690 [devS]/NI25_19500 [devS] activates NI25_03695 [devR]/NI25_18715 [devR] by phosphorylation.
* Nitric oxide is linked to NI25_03690 [devS]/NI25_19500 [devS] (relation type not given).
* NI25_14435 [mtrB]/NI25_23745 [mtrB] activates NI25_23740 [mtrA] by phosphorylation.
* NI25_23740 [mtrA] induces expression of dnaA.
* NI25_11170 [glnD] activates NI25_11175 [glnB].

Genes:
* NI25_02785: alkaline phosphatase [K01113; EC 3.1.3.1]
* NI25_32750: alkaline phosphatase [K01113; EC 3.1.3.1]
* NI25_27680: alkaline phosphatase [K01113; EC 3.1.3.1]
* NI25_28835: alkaline phosphatase [K01113; EC 3.1.3.1]
* NI25_21450: histidine kinase [K07768; EC 2.7.13.3]
* NI25_21455: XRE family transcriptional regulator [K07776]
* NI25_21090: phosphate-binding protein [K02040]
* NI25_26955: phosphate-binding protein [K02040]
* NI25_11075: RNA polymerase sigma70 [K02405]
* NI25_09875: histidine kinase [K07646; EC 2.7.13.3]
* NI25_09870: Fis family transcriptional regulator [K07667]
* NI25_18300: potassium-transporting ATPase subunit A [K01546]
* NI25_18290: potassium-transporting ATPase subunit C [K01548]
* NI25_33515: tripartite tricarboxylate transporter TctA [K07793]
* NI25_33520: membrane protein [K07794]
* NI25_33525: C4-dicarboxylate ABC transporter substrate-binding protein [K07795]
* NI25_29545: cytochrome B561 [K02259; EC 1.17.99.9]
* NI25_21155: histidine kinase [K07653; EC 2.7.13.3]
* NI25_21160: transcriptional regulator [K07669]
* NI25_13425: protease [K08372; EC 3.4.21.-]
* NI25_19640: protease [K08372; EC 3.4.21.-]
* NI25_21165: protease [K08372; EC 3.4.21.-]
* NI25_14435: histidine kinase [K07654; EC 2.7.13.3]
* NI25_23745: histidine kinase [K07654; EC 2.7.13.3]
* NI25_23740: transcriptional regulator [K07670]
* dnaA (NI25_19205): chromosomal replication initiation protein [K02313]
* NI25_32210: D-alanyl-D-alanine dipeptidase [K08641; EC 3.4.13.22]
* NI25_04095: endonuclease [K18353]
* NI25_27835: membrane protein [K18353]
* NI25_06430: Lanthionine biosynthesis protein LanB [K20483; EC 3.13.2.4]
* NI25_06435: Lanthionine biosynthesis cyclase LanC [K20484; EC 3.13.2.4]
* NI25_06045: citrate (pro-3S)-lyase [K01644; EC 4.1.3.34]
* NI25_29000: citrate lyase subunit beta [K01644; EC 4.1.3.34]
* NI25_12875: malate dehydrogenase [K00027; EC 1.1.1.38]
* NI25_24005: malate dehydrogenase [K00027; EC 1.1.1.38]
* NI25_00640: GDP-mannose dehydrogenase [K00066; EC 1.1.1.132]
* NI25_14190: nitrate reductase [K00370; EC 1.7.5.1, 1.7.99.-]
* NI25_05720: nitrate reductase [K00370; EC 1.7.5.1, 1.7.99.-]
* narY (NI25_14185): nitrate reductase [K00371; EC 1.7.5.1, 1.7.99.-]
* narY (NI25_05725): nitrate reductase [K00371; EC 1.7.5.1, 1.7.99.-]
* NI25_14175: nitrate reductase [K00374; EC 1.7.5.1, 1.7.99.-]
* NI25_05735: nitrate reductase [K00374; EC 1.7.5.1, 1.7.99.-]
* NI25_14180: nitrate reductase [K00373]
* NI25_05730: nitrate reductase [K00373]
* NI25_08560: histidine kinase [K07675; EC 2.7.13.3]
* NI25_06205: histidine kinase [K07675; EC 2.7.13.3]
* NI25_10300: histidine kinase [K07675; EC 2.7.13.3]
* NI25_20080: histidine kinase [K07778; EC 2.7.13.3]
* NI25_27540: histidine kinase [K07778; EC 2.7.13.3]
* NI25_20075: LuxR family transcriptional regulator [K07693]
* NI25_27535: MerR family transcriptional regulator [K07693]
* NI25_03690: histidine kinase [K07682; EC 2.7.13.3]
* NI25_19500: histidine kinase [K07682; EC 2.7.13.3]
* NI25_03695: LuxR family transcriptional regulator [K07695]
* NI25_18715: LuxR family transcriptional regulator [K07695]
* NI25_13950: pilus assembly protein CpaB [K02279]
* NI25_13945: septum formation initiator [K02282]
* NI25_17390: secretion protein [K02283; EC 7.4.2.8]
* NI25_13930: secretion protein [K02283; EC 7.4.2.8]
* NI25_17385: membrane protein [K12510]
* NI25_13925: membrane protein [K12510]
* NI25_13920: membrane protein [K12511]
* NI25_11170: protein-PII uridylyltransferase [K00990; EC 2.7.7.59]
* NI25_11175: nitrogen regulatory protein P-II 1 [K04751]
* NI25_04400: glutamine synthetase [K01915; EC 6.3.1.2]
* NI25_27960: glutamine synthetase [K01915; EC 6.3.1.2]
* NI25_28120: glutamine synthetase [K01915; EC 6.3.1.2]
* NI25_28185: glutamine synthetase [K01915; EC 6.3.1.2]
* NI25_31125: glutamine synthetase [K01915; EC 6.3.1.2]
* NI25_12240: acetyl-CoA acetyltransferase [K00626; EC 2.3.1.9]
* NI25_04760: acetyl-CoA acetyltransferase [K00626; EC 2.3.1.9]
* NI25_23380: acetyl-CoA acetyltransferase [K00626; EC 2.3.1.9]
* NI25_16370: acetyl-CoA acetyltransferase [K00626; EC 2.3.1.9]
* NI25_12045: C4-dicarboxylate transporter [K11103]
* NI25_17460: Crp/Fnr family transcriptional regulator [K10914]
* NI25_34285: glutaminase [K01425; EC 3.5.1.2]
* NI25_19485: cytochrome BD ubiquinol oxidase subunit I [K00425; EC 7.1.1.7]
* NI25_19490: cytochrome C oxidase assembly protein [K00426; EC 7.1.1.7]
* NI25_19415: protein tyrosine phosphatase [K25307; EC 3.1.3.48]
* NI25_12420: protein tyrosine phosphatase [K25307; EC 3.1.3.48]
* NI25_29805: pectin esterase [K01051; EC 3.1.1.11]
* NI25_24585: endoglucanase [K01179; EC 3.2.1.4]
* NI25_36035: hydrolase [K01179; EC 3.2.1.4]
* NI25_36320: endoglucanase [K01179; EC 3.2.1.4]
* NI25_31950: endoglucanase [K01179; EC 3.2.1.4]
* NI25_02485: glycosyl hydrolase family 5 [K01179; EC 3.2.1.4]
* NI25_05665: cellulose 1,4-beta-cellobiosidase [K19668; EC 3.2.1.91]
